One subsystem of AGORA2 Enterococcus faecium EnGen0321, a genome-scale metabolic model of Enterococcus faecium EnGen0321, version 2.01: 5 reactions and 7 genes.

reaction | equation | compartment | EC | gene rule | PMID
Ferroxidase | 4 Fe2+ + 4 H+ + O2 → 4 Fe3+ + 2 H2O | cytosol | 1.16.3.1 | UKM_RS12110 | -
GTP diphosphokinase | ATP + GTP → AMP + Guanosine 3-diphosphate 5-triphosphate + H+ | cytosol | 2.7.6.5 | UKM_RS07880 or (UKM_RS07770 or E6A31_RS11775 or yjbM) | -
Riboflavin Kinase | ATP + Riboflavin → ADP + FMN + H+ | cytosol | 2.7.1.26 | 1158650.3.1258_17_19.peg | -
FMN Adenylyltransferase | ATP + FMN + H+ → FAD + Diphosphate | cytosol | 2.7.7.2 | 1158650.3.1258_17_19.peg | -
riboflavin synthase | 4-(1-D-Ribitylamino)-5-aminouracil + 3,4-dihydroxy-2-butanone 4-phosphate → 6,7-Dimethyl-8-(1-D-ribityl)lumazine + 2 H2O + phosphate | cytosol | 2.5.1.9 | 1158650.3.2889_8.peg | -

Subsystem: Vitamin B2 metabolism